Amino Acid Metabolism in an organism or community that the file does not name
Subsystem of SRR9275346.asm1 (Gibbons-Lab/2021_microbiome_course_data), a genome-scale metabolic model of an organism or community that the file does not name. It holds 43 reactions and 25 genes.
The model file names no subsystems; reactions are grouped by the subsystem or pathway that their identifiers have in BiGG, VMH, KEGG or MetaCyc, so a group may be only a fragment of its pathway.

reaction | equation | compartment | EC | gene rule | PMID
2ACLMM: 2-Acetolactate methylmutase | (S)-2-Acetolactate → 2-Oxo-3-hydroxyisovalerate | cytosol | - | k141_848_105 | -
KARA4: (R)-2,3-Dihydroxy-3-methylbutanoate:NADP+ oxidoreductase | (R)-2,3-Dihydroxy-3-methylbutanoate + Nicotinamide adenine dinucleotide phosphate ⇌ 2-Oxo-3-hydroxyisovalerate + H+ + Nicotinamide adenine dinucleotide phosphate - reduced | cytosol | - | k141_848_105 | -
2MBALDH: 2 methylbutanal dehydrogenase acid forming | 2 methylbutyraldehyde + H2O + Nicotinamide adenine dinucleotide ⇌ 2 methyl butanoic acid + 2 H+ + Nicotinamide adenine dinucleotide - reduced | cytosol | - | - | -
ACLS_b: Acetolactate synthase | (S)-2-Acetolactate + Thiamine diphosphate ⇌ Hydroxy ethyl Thiamin diphosphate + Pyruvate | cytosol | 2.2.1.6 | k141_848_246 | -
ACSERHS: O3-Acetyl-L-serine acetate-lyase (adding hydrogen sulfide) | O-Acetyl-L-serine + Reduced thioredoxin + Thiosulfate → Acetate + L-Cysteine + Sulfite + Oxidized thioredoxin + H+ | cytosol | - | k141_512_184 | -
ASPTA4: Aspartate transaminase | 2-Oxoglutarate + L-Cysteine → L-Glutamate + Mercaptopyruvate | cytosol | - | k141_848_270 | -
AMPEP5: Aminopeptidase | Ala L glu L + H2O ⇌ L-Alanine + L-Glutamate | cytosol | - | k141_711_345 | -
ALAD_L: L-alanine dehydrogenase | L-Alanine + H2O + Nicotinamide adenine dinucleotide → H+ + Nicotinamide adenine dinucleotide - reduced + Ammonium + Pyruvate | cytosol | 1.4.1.1 | k141_456_89 | -
AMPEP13: Aminopeptidase | Ala L asp L + H2O ⇌ L-Alanine + L-Aspartate | cytosol | - | k141_711_345 | -
AMPEP14: Aminopeptidase | H2O + H+ + Met L ala L C8H16N2O3S ⇌ L-Alanine + L-Methionine | cytosol | - | k141_711_345 | -
AMPEP10: Aminopeptidase | Gly asp L + H2O ⇌ L-Aspartate + Glycine | cytosol | - | k141_711_345 | -
ARGSS2: Argininosuccinate synthase, reversible | L-Aspartate + ATP + L-Citrulline → AMP + N(omega)-(L-Arginino)succinate + Diphosphate + H+ | cytosol | - | k141_711_175 | -
LASP2OA: L-Aspartate 2-oxoglutarate aminotransferase | L-Arogenate + Oxaloacetate ⇌ L-Aspartate + Prephenate + H+ | cytosol | - | k141_661_48 | -
AMPEP1: Aminopeptidase | Gly asn L + H2O ⇌ L-Asparagine + Glycine | cytosol | - | k141_711_345 | -
AMPEP8: Aminopeptidase | Gly glu L + H2O ⇌ L-Glutamate + Glycine | cytosol | - | k141_711_345 | -
ORNTAC: Ornithine transacetylase | N2-Acetyl-L-ornithine + L-Glutamate ⇌ N-Acetyl-L-glutamate + Ornithine | cytosol | 2.3.1.35 | k141_711_180 | -
OCBT_2: Ornithine carbamoyltransferase | Carbamoyl phosphate + Ornithine ⇌ L-Citrulline + H+ + Phosphate | cytosol | - | k141_711_177 | -
AMPEP11: Aminopeptidase | Gly pro L C7H12N2O3 + H2O → Glycine + H+ + L-Proline | cytosol | - | k141_711_345 | -
AMPEP15: Aminopeptidase | H2O + Proline-histidine-glutamine tripeptide → L-Glutamate + L-Histidine + L-Proline | cytosol | - | k141_711_345 | -
AMPEP18: Aminopeptidase | H2O + Serine-glutamine-glycine tripeptide → L-Glutamate + Glycine + L-Serine | cytosol | - | k141_711_345 | -
BPNT_1: 3',5'-bisphosphate nucleotidase | H2O + Adenosine 3',5'-bisphosphate → AMP + Phosphate | cytosol | - | - | -
CBPS_1: Carbamoyl-phosphate synthase (glutamine-hydrolysing) | 2 ATP + L-Glutamine + H2O + Bicarbonate → 2 ADP + Carbamoyl phosphate + L-Glutamate + 2 H+ + Phosphate | cytosol | - | k141_512_126 and k141_512_127 | -
CHORS_1: Chorismate synthase | 5-O-(1-Carboxyvinyl)-3-phosphoshikimate → Chorismate + Phosphate | cytosol | - | k141_456_110 | -
CYSGL: Cystathionine gamma-lyase | O-Acetyl-L-serine + L-Homocysteine → Acetate + L-Cystathionine + H+ | cytosol | - | k141_512_183 | -
DHQS_2: 3-dehydroquinate synthase | 2-Dehydro-3-deoxy-D-arabino-heptonate 7-phosphate → 3-Dehydroquinate + Phosphate | cytosol | - | k141_456_109 | -
HSK_2: Homoserine kinase | ATP + L-Homoserine → ADP + O-Phospho-L-homoserine + H+ | cytosol | - | k141_625_71 | -
IPMD_1: 3-isopropylmalate dehydrogenase | 3-Carboxy-2-hydroxy-4-methylpentanoate + Nicotinamide adenine dinucleotide → (2S)-2-isopropyl-3-oxosuccinate + H+ + Nicotinamide adenine dinucleotide - reduced | cytosol | - | k141_246_35 | -
IPMD2: (2S)-2-isopropyl-3-oxosuccinate decarboxylation (spontaneous) | (2S)-2-isopropyl-3-oxosuccinate + H+ → 4-Methyl-2-oxopentanoate + CO2 | cytosol | - | - | -
LHISO: L-Histidinol NAD oxidoreductase | L-Histidinol + Nicotinamide adenine dinucleotide → H+ + L-Histidinal + Nicotinamide adenine dinucleotide - reduced | cytosol | - | k141_711_456 | -
LHIST: L-Histidinal NAD oxidoreductase | H2O + L-Histidinal + Nicotinamide adenine dinucleotide → 2 H+ + L-Histidine + Nicotinamide adenine dinucleotide - reduced | cytosol | - | k141_711_456 | -
MHPGLUT2: 5-methyltetrahydropteroyltriglutamate methyltransferase | S-Adenosyl-L-homocysteine + H+ + 5 Methyltetrahydropteroyltri L glutamate C25H36N8O12 ⇌ S-Adenosyl-L-methionine + Tetrahydropteroyltri L glutamate C24H34N8O12 | cytosol | - | k141_456_55 | -
PLPS: Pyridoxal-5-phosphate synthase | Glyceraldehyde 3-phosphate + L-Glutamine + Alpha-D-Ribose 5-phosphate → L-Glutamate + 3 H2O + H+ + Phosphate + Pyridoxal 5'-phosphate | cytosol | - | k141_625_79 and k141_625_80 | -
PLPS_1: Pyridoxal-5-phosphate synthase | Glyceraldehyde 3-phosphate + L-Glutamine + D-Ribulose 5-phosphate → L-Glutamate + 3 H2O + H+ + Phosphate + Pyridoxal 5'-phosphate | cytosol | - | k141_625_79 and k141_625_80 | -
PRATPP_1: Phosphoribosyl-ATP pyrophosphatase | H2O + 1-(5-Phosphoribosyl)-ATP → Diphosphate + 1-(5-Phosphoribosyl)-AMP + H+ | cytosol | - | k141_456_24 | -
PTAILE: 2 oxobutanoyl coa phosphotransacetylation | 2-Methylbutanoyl-CoA + Phosphate → 2 methylbutanoyl p + Coenzyme A | cytosol | - | k141_456_127 | -
ACKILE: 2 methylbutanoyl p acyl kinase | 2 methylbutanoyl p + ADP → 2 methyl butanoic acid + ATP | cytosol | - | k141_456_126 | -
PTALEU: Isovaleryl coa phosphotransacetylation | Isovaleryl-CoA + Phosphate → Coenzyme A + Isovaleryl phosphate | cytosol | - | k141_456_127 | -
ACKLEU: Isovaleryl p acyl kinase | ADP + Isovaleryl phosphate → 3 methylbutanoic acid + ATP | cytosol | - | k141_456_126 | -
PTAVAL: Isobutyryl phosphotransacetylase | Isobutyryl-CoA + Phosphate → Coenzyme A + Isobutyryl phosphate | cytosol | - | k141_456_127 | -
ACKVAL: Isobutyryl p acyl kinase | ADP + Isobutyryl phosphate → 2 methylpropanoic acid + ATP | cytosol | - | k141_456_126 | -
2MPAt6: 2 methylpropanoic acid transport H symport | 2 methylpropanoic acid [cytosol] + H+ [cytosol] ⇌ 2 methylpropanoic acid [extracellular space] + H+ [extracellular space] | several | - | - | -
PTHRP: Phospho-threonine phosphatase | H2O + L-Threonine O-3-phosphate ⇌ Phosphate + L-Threonine | cytosol | - | k141_848_51 | -
PHPYROX: Phenylpyruvate oxidation chemical | O2 + Phenylpyruvate → Benzaldehyde + H+ + Oxalate | cytosol | - | - | -